A KEGG organism pathway
Organism: Rhodococcoides fascians PBTS 2 (Prokaryotes > Bacteria > Actinomycetota > Rhodococcoides)
Projected from a reference pathway through KEGG orthologs, so not all of it need apply to this organism.

[Reaction sequence 1]
1) Propanoyl-CoA => (S)-Methylmalonyl-CoA. ATP + Propanoyl-CoA + HCO3- <=> ADP + Orthophosphate + (S)-Methylmalonyl-CoA (R01859, EC 6.4.1.3). Catalysed by acetyl-CoA/propionyl-CoA/long-chain acyl-CoA carboxylase, biotin carboxylase, biotin carboxyl carrier protein: accC_2 (A3Q41_03030), accC_3 (A3Q41_03337); acetyl-CoA/propionyl-CoA carboxylase carboxyl transferase subunit: accD6 (A3Q41_04410); propionyl-CoA/long-chain acyl-CoA carboxylase carboxyl transferase subunit: accD5_3 (A3Q41_03028), accD5_4 (A3Q41_03350).
2) (S)-Methylmalonyl-CoA <=> (R)-Methylmalonyl-CoA. (R)-Methylmalonyl-CoA <=> (S)-Methylmalonyl-CoA (R02765, EC 5.1.99.1). Catalysed by methylmalonyl-CoA/ethylmalonyl-CoA epimerase: A3Q41_04659.
3) (R)-Methylmalonyl-CoA <=> Succinyl-CoA (R00833, EC 5.4.99.2). Catalysed by methylmalonyl-CoA mutase: mutA (A3Q41_03961), mutB (A3Q41_03962).

[Further reactions]
Propanoyl-CoA <=> Propenoyl-CoA. Propanoyl-CoA + Oxygen <=> Propenoyl-CoA + Hydrogen peroxide (R12356, EC 1.3.3.6). Catalysed by acyl-CoA oxidase: acrC_1 (A3Q41_00537).
Propenoyl-CoA <=> 3-Hydroxypropionyl-CoA. 3-Hydroxypropionyl-CoA <=> Propenoyl-CoA + H2O (R03045, EC 4.2.1.17). Catalysed by enoyl-CoA hydratase: echA8_1 (A3Q41_00075), A3Q41_03502; 3-hydroxyacyl-CoA dehydrogenase / enoyl-CoA hydratase / 3-hydroxybutyryl-CoA epimerase: fadJ_1 (A3Q41_01035), fadJ_2 (A3Q41_01197), fadJ_3 (A3Q41_02347).
3-Oxopropanoate => Acetyl-CoA. 3-Oxopropanoate + CoA + NAD+ <=> Acetyl-CoA + CO2 + NADH + H+ (R00705, EC 1.2.1.18, 1.2.1.27). Catalysed by malonate-semialdehyde dehydrogenase (acetylating) / methylmalonate-semialdehyde dehydrogenase: bauC_1 (A3Q41_00079), bauC_2 (A3Q41_04394).
3-Oxopropanoate => Acetyl-CoA. 3-Oxopropanoate + CoA + NADP+ <=> Acetyl-CoA + CO2 + NADPH + H+ (R00706, EC 1.2.1.18). Catalysed by malonate-semialdehyde dehydrogenase (acetylating) / methylmalonate-semialdehyde dehydrogenase: bauC_1, bauC_2.
(Z)-But-2-ene-1,2,3-tricarboxylate <=> (2S,3R)-3-Hydroxybutane-1,2,3-tricarboxylate. (2S,3R)-3-Hydroxybutane-1,2,3-tricarboxylate <=> (Z)-But-2-ene-1,2,3-tricarboxylate + H2O (R04425, EC 4.2.1.99). Catalysed by aconitate hydratase A / 2-methylisocitrate dehydratase: acnA (A3Q41_03945).
(2S,3R)-3-Hydroxybutane-1,2,3-tricarboxylate <=> Succinate. (2S,3R)-3-Hydroxybutane-1,2,3-tricarboxylate <=> Pyruvate + Succinate (R00409, EC 4.1.3.30). Catalysed by isocitrate/methylisocitrate lyase: aceA (A3Q41_00615).
Propanoyl-CoA <=> Propionyladenylate. Propionyladenylate + CoA <=> AMP + Propanoyl-CoA (R00926, EC 6.2.1.1, 6.2.1.17). Catalysed by acetyl-CoA synthetase: acsA_1 (A3Q41_00966), acsA_2 (A3Q41_01920); propionyl-CoA synthetase: acsA_3 (A3Q41_02670).
Propionyladenylate <=> Propanoate. ATP + Propanoate <=> Diphosphate + Propionyladenylate (R01354, EC 6.2.1.1, 6.2.1.17). Catalysed by acetyl-CoA synthetase: acsA_1, acsA_2; propionyl-CoA synthetase: acsA_3.
Propanoyl phosphate <=> Propanoyl-CoA. Propanoyl-CoA + Orthophosphate <=> Propanoyl phosphate + CoA (R00921, EC 2.3.1.8). Catalysed by phosphate acetyltransferase: pta (A3Q41_00715).
Thiamin diphosphate + 2-Oxobutanoate => 2-(alpha-Hydroxypropyl)thiamine diphosphate. 2-Oxobutanoate + Thiamin diphosphate <=> 2-(alpha-Hydroxypropyl)thiamine diphosphate + CO2 (R10996, EC 1.2.4.4). Catalysed by 2-oxoisovalerate dehydrogenase E1 component subunit alpha: bkdA_1 (A3Q41_01136), bkdA_2 (A3Q41_03080); 2-oxoisovalerate dehydrogenase E1 component subunit beta: bkdB_1 (A3Q41_01137), bkdB_2 (A3Q41_03081).
2-(alpha-Hydroxypropyl)thiamine diphosphate + Enzyme N6-(lipoyl)lysine <=> Enzyme N6-(S-propyldihydrolipoyl)lysine + Thiamin diphosphate (R10997, EC 1.2.4.4). Catalysed by 2-oxoisovalerate dehydrogenase E1 component subunit alpha: bkdA_1, bkdA_2; 2-oxoisovalerate dehydrogenase E1 component subunit beta: bkdB_1, bkdB_2.
Enzyme N6-(S-propyldihydrolipoyl)lysine => Enzyme N6-(dihydrolipoyl)lysine + Propanoyl-CoA. Propanoyl-CoA + Enzyme N6-(dihydrolipoyl)lysine <=> CoA + Enzyme N6-(S-propyldihydrolipoyl)lysine (R10998, EC 2.3.1.168). Catalysed by 2-oxoisovalerate dehydrogenase E2 component (dihydrolipoyl transacylase): bkdC (A3Q41_01138), pdhC (A3Q41_03082).
Enzyme N6-(dihydrolipoyl)lysine => Enzyme N6-(lipoyl)lysine. Enzyme N6-(dihydrolipoyl)lysine + NAD+ <=> Enzyme N6-(lipoyl)lysine + NADH + H+ (R07618, EC 1.8.1.4). Catalysed by dihydrolipoyl dehydrogenase: lpdC (A3Q41_00638), pdhD (A3Q41_01139).
Propanoate <=> Propanoyl phosphate. ATP + Propanoate <=> ADP + Propanoyl phosphate (R01353, EC 2.7.2.1). Catalysed by acetate kinase: ackA (A3Q41_00714).
beta-Alanine <=> 3-Oxopropanoate. beta-Alanine + 2-Oxoglutarate <=> 3-Oxopropanoate + L-Glutamate (R00908, EC 2.6.1.19). Catalysed by 4-aminobutyrate aminotransferase: davT (A3Q41_04493); 4-aminobutyrate aminotransferase / (S)-3-amino-2-methylpropionate transaminase / 5-aminovalerate transaminase: gabT_2 (A3Q41_03076).
Acetyl-CoA => Malonyl-CoA. ATP + Acetyl-CoA + HCO3- <=> ADP + Orthophosphate + Malonyl-CoA (R00742, EC 6.4.1.2). Catalysed by acetyl-CoA carboxylase biotin carboxyl carrier protein: A3Q41_03395; acetyl-CoA/propionyl-CoA/long-chain acyl-CoA carboxylase, biotin carboxylase, biotin carboxyl carrier protein: accC_2, accC_3; acetyl-CoA/propionyl-CoA carboxylase carboxyl transferase subunit: accD6.
(S)-Methylmalonate semialdehyde => Propanoyl-CoA. (S)-Methylmalonate semialdehyde + CoA + NAD+ <=> Propanoyl-CoA + CO2 + NADH + H+ (R00935, EC 1.2.1.27). Catalysed by malonate-semialdehyde dehydrogenase (acetylating) / methylmalonate-semialdehyde dehydrogenase: bauC_1, bauC_2.
Succinate <=> Succinyl-CoA. ATP + Succinate + CoA <=> ADP + Orthophosphate + Succinyl-CoA (R00405, EC 6.2.1.5). Catalysed by succinyl-CoA synthetase alpha subunit: sucD (A3Q41_02745); succinyl-CoA synthetase beta subunit: sucC (A3Q41_02744).

Name of this pathway: Propanoate metabolism - Rhodococcoides fascians PBTS 2
KEGG pathway rhs00640
Class: Metabolism > Carbohydrate metabolism

[Modules complete in this genome]
Propanoyl-CoA metabolism, propanoyl-CoA => succinyl-CoA (M00741)
